AGORA2 Lactobacillus paracasei subsp tolerans Lpl14: Propanoate metabolism
Organism: Lactobacillus paracasei subsp tolerans Lpl14
9 reactions and 19 genes.
Reactions are grouped by the subsystem they have in other AGORA2 strains.

1. 2-Hydroxybutyrate:NAD+ Oxidoreductase (2HBO), EC 1.1.1.27
   2-Hydroxybutyrate + NAD+ <=> 2-Oxobutanoate + H+ + NADH  (cytoplasm)
   Genes: LPL14_RS06855 or LPL14_RS01880 or WP_003563599.1 or LPL14_RS13100 or LPL14_RS12825 or WP_003662706.1
   Rhea 36374; KEGG R01000; MetaNetX MNXR94796

2. 2-Oxobutanoate formate lyase (OBTFL), EC 2.3.1.54
   2-Oxobutanoate + CoA => Formate + Propanoyl-CoA  (cytoplasm)
   Genes: LPL14_RS04090
   MetaNetX MNXR3938

3. Propanoyl-CoA:acetyl-CoA C-acyltransferase (PPCOACAT)
   choloyl-CoA(4-) + Propanoyl-CoA <=> 3alpha,7alpha,12alpha-trihydroxy-24-oxo-5beta-cholestan-26-oyl-CoA(4-) + CoA  (cytoplasm)
   Genes: WP_003576312.1 or LPL14_RS13900

4. Phosphate acetyltransferase (PTA2), EC 2.3.1.8
   phosphate + Propanoyl-CoA => CoA + Propanoyl phosphate  (cytoplasm)
   Genes: WP_003587532.1 or LPL14_RS10135
   MetaNetX MNXR4501

5. Propionate kinase (PPAKr), EC 2.7.2.1
   ADP + Propanoyl phosphate <=> ATP + Propionate  (cytoplasm)
   Genes: LPL14_RS13650 or WP_012490831.1 or LPL14_RS10565
   MetaNetX MNXR4375

6. Acetoacetyl Coenzyme A:Acetate Coa-Transferase (AACOAT), EC 6.2.1.16
   Acetoacetate + ATP + CoA => Acetoacetyl-CoA + AMP + Diphosphate  (cytoplasm)
   Genes: LPL14_RS08180 and unknown gene
   Rhea 16120; KEGG R01357; MetaNetX MNXR95136

7. ATP:branched-chain-fatty-acid 1-phosphotransferase (BFAPT)
   ATP + H+ + Isobutyrate, 2-Methylpropanoate <=> 2-Methylpropanoyl phosphate + ADP  (cytoplasm)
   Genes: WP_016372862.1

8. (S)-Methylmalonyl-CoA hydrolase (MMCOAH)
   H2O + (S)-methylmalonyl-CoA(5-) <=> Methylmalonate + CoA + H+  (cytoplasm)
   Genes: LPL14_RS08775
   MetaNetX MNXR84987

9. 3-Oxopropanoate:NADP+ oxidoreductase (decarboxylating, CoA-acetylating) (MMSAD5)
   CoA + 3-oxopropanoate + NADP+ <=> H+ + Malonyl-CoA + NADPH  (cytoplasm)
   Genes: LPL14_RS13375 or WP_016369242.1
   MetaNetX MNXR8994

Genes: LPL14_RS06855, LPL14_RS01880, WP_003563599.1, LPL14_RS13100, LPL14_RS12825, WP_003662706.1, LPL14_RS08180, WP_016372862.1, LPL14_RS08775, LPL14_RS13375, WP_016369242.1, LPL14_RS04090, LPL14_RS13650, WP_012490831.1, LPL14_RS10565, WP_003576312.1, LPL14_RS13900, WP_003587532.1, LPL14_RS10135